Pyruvate metabolism - Klebsiella michiganensis HKOPL1
KEGG pathway koy00620
Organism: Klebsiella michiganensis HKOPL1 (Prokaryotes > Bacteria > Enterobacteria > Klebsiella)
Derived from the reference map by orthology, which does not show that the pathway is active here.
Class: Metabolism > Carbohydrate metabolism

[Pyruvate oxidation, pyruvate => acetyl-CoA (module M00307, complete in this genome)]
1) Pyruvate + Thiamin diphosphate => 2-(alpha-Hydroxyethyl)thiamine diphosphate. Pyruvate + Thiamin diphosphate <=> 2-(alpha-Hydroxyethyl)thiamine diphosphate + CO2 (R00014, EC 1.2.4.1). Catalysed by pyruvate dehydrogenase E1 component: aceE (J415_26665).
2) 2-(alpha-Hydroxyethyl)thiamine diphosphate + Enzyme N6-(lipoyl)lysine <=> [Dihydrolipoyllysine-residue acetyltransferase] S-acetyldihydrolipoyllysine + Thiamin diphosphate (R03270, EC 1.2.4.1). Catalysed by pyruvate dehydrogenase E1 component: aceE.
3) [Dihydrolipoyllysine-residue acetyltransferase] S-acetyldihydrolipoyllysine <=> Acetyl-CoA + Enzyme N6-(dihydrolipoyl)lysine. Acetyl-CoA + Enzyme N6-(dihydrolipoyl)lysine <=> CoA + [Dihydrolipoyllysine-residue acetyltransferase] S-acetyldihydrolipoyllysine (R02569, EC 2.3.1.12). Catalysed by pyruvate dehydrogenase E2 component (dihydrolipoyllysine-residue acetyltransferase): J415_17145, aceF (J415_26660).
* Alternative to steps 1-3: Pyruvate => Acetyl-CoA. Pyruvate + CoA + NAD+ <=> Acetyl-CoA + CO2 + NADH + H+ (R00209, EC 1.2.1.104). Catalysed by pyruvate dehydrogenase E1 component: aceE; dihydrolipoyl dehydrogenase: J415_17150, J415_26655; pyruvate dehydrogenase E2 component (dihydrolipoyllysine-residue acetyltransferase): J415_17145, aceF. Alternatively: 2 Reduced ferredoxin + Acetyl-CoA + CO2 + 2 H+ <=> 2 Oxidized ferredoxin + Pyruvate + CoA (R01196, EC 1.2.7.1). Catalysed by pyruvate-ferredoxin/flavodoxin oxidoreductase: J415_12685, J415_18550. Alternatively: Pyruvate + CoA + Oxidized flavodoxin <=> Acetyl-CoA + CO2 + Reduced flavodoxin (R10866, EC 1.2.8.1). Catalysed by pyruvate-ferredoxin/flavodoxin oxidoreductase: J415_12685, J415_18550.
4) Enzyme N6-(dihydrolipoyl)lysine <=> Enzyme N6-(lipoyl)lysine. Enzyme N6-(dihydrolipoyl)lysine + NAD+ <=> Enzyme N6-(lipoyl)lysine + NADH + H+ (R07618, EC 1.8.1.4). Catalysed by dihydrolipoyl dehydrogenase: J415_17150, J415_26655.

[Phosphate acetyltransferase-acetate kinase pathway, acetyl-CoA => acetate (module M00579, complete in this genome)]
1) Acetyl-CoA <=> Acetyl phosphate. Acetyl-CoA + Orthophosphate <=> CoA + Acetyl phosphate (R00230, EC 2.3.1.8). Catalysed by phosphotransacetylase: eutD (J415_10625); phosphate acetyltransferase: J415_11185; putative phosphotransacetylase: J415_27990.
2) Acetyl phosphate <=> Acetate. ATP + Acetate <=> ADP + Acetyl phosphate (R00315, EC 2.7.2.1). Catalysed by acetate kinase: J415_11190.

[C4-dicarboxylic acid cycle, NADP - malic enzyme type (module M00172, partly present)]
1) Phosphoenolpyruvate => Oxaloacetate. Orthophosphate + Oxaloacetate <=> H2O + Phosphoenolpyruvate + CO2 (R00345, EC 4.1.1.31). Catalysed by phosphoenolpyruvate carboxylase: J415_02385.
2) Oxaloacetate <=> (S)-Malate. Reaction R00343. No gene is listed for this step.
3) (S)-Malate <=> Pyruvate + CO2. (S)-Malate + NADP+ <=> Pyruvate + CO2 + NADPH + H+ (R00216, EC 1.1.1.40). Catalysed by malate dehydrogenase (oxaloacetate-decarboxylating)(NADP+): J415_10600.
4) Pyruvate <=> Phosphoenolpyruvate. Reaction R00206. No gene is listed for this step.

[Further reactions]
* Pyruvate <=> Phosphoenolpyruvate. ATP + Pyruvate + H2O <=> AMP + Phosphoenolpyruvate + Orthophosphate (R00199, EC 2.7.9.2). Catalysed by pyruvate, water dikinase: J415_14795.
* Phosphoenolpyruvate => Pyruvate. ATP + Pyruvate <=> ADP + Phosphoenolpyruvate (R00200, EC 2.7.1.40). Catalysed by pyruvate kinase: J415_13755, J415_14895.
* Acetyl phosphate => Acetate. Acetyl phosphate + H2O <=> Acetate + Orthophosphate (R00317, EC 3.6.1.7). Catalysed by acylphosphatase: J415_21275.
* Acetyl-CoA + Formate <=> Pyruvate. Acetyl-CoA + Formate <=> CoA + Pyruvate (R00212, EC 2.3.1.54). Catalysed by formate C-acetyltransferase: J415_21625.
* Acetate <=> Acetyl adenylate. ATP + Acetate <=> Diphosphate + Acetyl adenylate (R00316, EC 6.2.1.1). Catalysed by acetyl-CoA synthetase: J415_01280.
* Acetyl adenylate <=> Acetyl-CoA. Acetyl adenylate + CoA <=> AMP + Acetyl-CoA (R00236, EC 6.2.1.1). Catalysed by acetyl-CoA synthetase: J415_01280.
* Acetyl-CoA => Acetoacetyl-CoA. 2 Acetyl-CoA <=> CoA + Acetoacetyl-CoA (R00238, EC 2.3.1.9). Catalysed by acetyl-CoA C-acetyltransferase: J415_07590, J415_07685, J415_07900.
* Acetyl-CoA => (R)-2-Hydroxybutane-1,2,4-tricarboxylate. Acetyl-CoA + H2O + 2-Oxoglutarate <=> (R)-2-Hydroxybutane-1,2,4-tricarboxylate + CoA (R00271, EC 2.3.3.14). Catalysed by homocitrate synthase NifV: J415_12630.
* Acetyl-CoA => (S)-Malate. (S)-Malate + CoA <=> Acetyl-CoA + H2O + Glyoxylate (R00472, EC 2.3.3.9). Catalysed by malate synthase: J415_01705.
* (S)-Malate <=> Pyruvate. (S)-Malate + NAD+ <=> Pyruvate + CO2 + NADH + H+ (R00214, EC 1.1.1.38). Catalysed by malate dehydrogenase (oxaloacetate-decarboxylating): J415_13740, J415_17505.
* Pyruvate => Acetate. Pyruvate + Ubiquinone + H2O <=> Acetate + Ubiquinol + CO2 (R03145, EC 1.2.5.1). Catalysed by pyruvate dehydrogenase (quinone): J415_21820.
* Acetyl-CoA => Malonyl-CoA. ATP + Acetyl-CoA + HCO3- <=> ADP + Orthophosphate + Malonyl-CoA (R00742, EC 6.4.1.2). Catalysed by acetyl-CoA carboxylase, biotin carboxylase subunit: J415_05650; acetyl-CoA carboxylase carboxyl transferase subunit alpha: J415_26185; acetyl-CoA carboxylase carboxyl transferase subunit beta: J415_11055; acetyl-CoA carboxylase biotin carboxyl carrier protein: J415_05655.
* Acetyl-CoA <=> Acetate. Acetyl-CoA + Propanoate <=> Acetate + Propanoyl-CoA (R00928, EC 2.8.3.1). Catalysed by propionate CoA-transferase: J415_07695.
* Acetyl-CoA => alpha-Isopropylmalate. alpha-Isopropylmalate + CoA <=> Acetyl-CoA + 3-Methyl-2-oxobutanoic acid + H2O (R01213, EC 2.3.3.13). Catalysed by 2-isopropylmalate synthase: J415_09220, J415_26860.
* Pyruvate <=> (R)-Lactate. (R)-Lactate + Quinone <=> Pyruvate + Hydroquinone (R11591, EC 1.1.5.12). Catalysed by D-lactate dehydrogenase (quinone): J415_11950.
* (R)-Lactate <=> Pyruvate. (R)-Lactate + NAD+ <=> Pyruvate + NADH + H+ (R00704, EC 1.1.1.28). Catalysed by D-lactate dehydrogenase (quinone): J415_11950; D-lactate dehydrogenase: J415_18465.
* Oxaloacetate <=> Phosphoenolpyruvate. ATP + Oxaloacetate <=> ADP + Phosphoenolpyruvate + CO2 (R00341, EC 4.1.1.49). Catalysed by phosphoenolpyruvate carboxykinase (ATP): J415_05090, J415_14275.
* Phosphoenolpyruvate => Pyruvate. Nucleoside triphosphate + Pyruvate <=> NDP + Phosphoenolpyruvate (R02320, EC 2.7.1.40). Catalysed by pyruvate kinase: J415_13755, J415_14895.
* Oxaloacetate => Pyruvate. Oxaloacetate + 2 Sodium cation <=> Pyruvate + CO2 + 2 Sodium cation (R12212, EC 7.2.4.2). Catalysed by oxaloacetate decarboxylase (Na+ extruding) subunit alpha: J415_05810, J415_27110; oxaloacetate decarboxylase (Na+ extruding) subunit gamma: J415_05805, J415_27105; carboxybiotin decarboxylase: J415_05815, J415_27115.
* (S)-Malate <=> Fumarate. (S)-Malate <=> Fumarate + H2O (R01082, EC 4.2.1.2). Catalysed by fumarate hydratase D: J415_14900; fumarate hydratase, class I: J415_15690, J415_15855, J415_22895; fumarate hydratase, class II: fumC (J415_15695).
* Fumarate => Succinate. Quinone + Succinate <=> Hydroquinone + Fumarate (R02164, EC 1.3.5.1). Catalysed by succinate dehydrogenase flavoprotein subunit: J415_00975; succinate dehydrogenase iron-sulfur subunit: J415_00980; succinate dehydrogenase subunit C: J415_00985; succinate dehydrogenase subunit D: J415_00990.
* (S)-Malate <=> Oxaloacetate. (S)-Malate + FAD <=> Oxaloacetate + FADH2 (R01257, EC 1.1.5.4). Catalysed by malate dehydrogenase (quinone): J415_11580, J415_15900.
* (S)-Lactate => Pyruvate. (S)-Lactate + 2 Ferricytochrome c <=> Pyruvate + 2 Ferrocytochrome c + 2 H+ (R00196, EC 1.1.2.3). Catalysed by L-lactate dehydrogenase (cytochrome): lldD (J415_03965).
* (S)-Lactate <=> Pyruvate. (S)-Lactate + NAD+ <=> Pyruvate + NADH + H+ (R00703, EC 1.1.1.27). Catalysed by L-lactate dehydrogenase: J415_16325.
* Ethanol <=> Acetaldehyde. Ethanol + NADP+ <=> Acetaldehyde + NADPH + H+ (R00746, EC 1.1.1.2). Catalysed by alcohol/geraniol dehydrogenase (NADP+): J415_00315; alcohol dehydrogenase (NADP+): J415_03560.
* Acetaldehyde <=> Acetyl-CoA. Acetaldehyde + CoA + NAD+ <=> Acetyl-CoA + NADH + H+ (R00228, EC 1.2.1.10). Catalysed by acetaldehyde dehydrogenase (acetylating): J415_27960; aldehyde dehydrogenase: J415_10640; acetaldehyde dehydrogenase / alcohol dehydrogenase: J415_14620; acetaldehyde dehydrogenase: J415_14970.
* Acetaldehyde <=> Acetate. Acetaldehyde + NADP+ + H2O <=> Acetate + NADPH + H+ (R00711, EC 1.2.1.-). Catalysed by aldehyde dehydrogenase: J415_09335.
* Ethanol <=> Acetaldehyde. Ethanol + NAD+ <=> Acetaldehyde + NADH + H+ (R00754, EC 1.1.1.1). Catalysed by S-(hydroxymethyl)glutathione dehydrogenase / alcohol dehydrogenase: J415_18030; alcohol dehydrogenase: J415_10650; acetaldehyde dehydrogenase / alcohol dehydrogenase: J415_14620; alcohol dehydrogenase, propanol-preferring: J415_17530; alcohol dehydrogenase: J415_02575.
* (R)-S-Lactoylglutathione => (R)-Lactate. (R)-S-Lactoylglutathione + H2O <=> Glutathione + (R)-Lactate (R01736, EC 3.1.2.6). Catalysed by hydroxyacylglutathione hydrolase: J415_21495, J415_26060.
* (R)-Lactaldehyde <=> Methylglyoxal. (R)-Lactaldehyde + NAD+ <=> Methylglyoxal + NADH + H+ (R02527, EC 1.1.1.79). Catalysed by glyoxylate/hydroxypyruvate reductase: J415_09440, ghrA (J415_20440).
* Methylglyoxal => Pyruvate. Methylglyoxal + NAD+ + H2O <=> Pyruvate + NADH + H+ (R00203, EC 1.2.1.22). Catalysed by lactaldehyde dehydrogenase / glycolaldehyde dehydrogenase: J415_18090.
* (S)-Lactaldehyde => (S)-Lactate. (S)-Lactaldehyde + NAD+ + H2O <=> (S)-Lactate + NADH + H+ (R01446, EC 1.2.1.22). Catalysed by lactaldehyde dehydrogenase / glycolaldehyde dehydrogenase: J415_18090.
* (R)-S-Lactoylglutathione <=> Methylglyoxal. (R)-S-Lactoylglutathione <=> Glutathione + Methylglyoxal (R02530, EC 4.4.1.5). Catalysed by lactoylglutathione lyase: J415_07705, J415_15310, J415_15475.

[Other genes on the map]
* J415_04195: bifunctional glyoxylate/hydroxypyruvate reductase B [K00090; EC 1.1.1.79, 1.1.1.81, 1.1.1.215]
* J415_14110: hypothetical protein [K29029; EC 5.3.2.2]

[Compounds on the reference map, across all species]
Pyruvate; Acetyl-CoA; Acetate; Oxaloacetate; Succinate; Formate; Thiamin diphosphate; Phosphoenolpyruvate; Malonyl-CoA; Acetaldehyde; Fumarate; (S)-Malate; (S)-Lactate; Acetyl phosphate; (R)-Lactate; Acetoacetyl-CoA; (S)-Lactaldehyde; Ethanol; Methylglyoxal; (R)-Lactaldehyde; (R)-2-Hydroxybutane-1,2,4-tricarboxylate; (R)-2-Ethylmalate; alpha-Isopropylmalate; Acetylenedicarboxylate; (R)-S-Lactoylglutathione; 2-Hydroxyethylenedicarboxylate; 2-(alpha-Hydroxyethyl)thiamine diphosphate; Acetyl adenylate; 2-Propylmalate; Enzyme N6-(lipoyl)lysine; Enzyme N6-(dihydrolipoyl)lysine; [Dihydrolipoyllysine-residue acetyltransferase] S-acetyldihydrolipoyllysine

[Modules complete in this genome]
* Phosphate acetyltransferase-acetate kinase pathway, acetyl-CoA => acetate (M00579)
* Pyruvate oxidation, pyruvate => acetyl-CoA (M00307)

[Related pathways]
* Glycolysis / Gluconeogenesis; Citrate cycle (TCA cycle); Fatty acid biosynthesis; Alanine, aspartate and glutamate metabolism; Glycine, serine and threonine metabolism; Valine, leucine and isoleucine biosynthesis; Lysine biosynthesis; Glyoxylate and dicarboxylate metabolism; Propanoate metabolism; Butanoate metabolism; Nicotinate and nicotinamide metabolism
